Vitamin B12 metabolism in Streptococcus pasteurianus 651 SPAS 0 477 18720
Subsystem of AGORA2 Streptococcus pasteurianus 651 SPAS 0 477 18720, a genome-scale metabolic model of Streptococcus pasteurianus 651 SPAS 0 477 18720, version 2.01. It holds 6 reactions.

1. Cobinamide adenyltransferase (CBIAT), EC 2.5.1.17
   ATP + Cobinamide + H+ <=> Adenosyl cobinamide + triphosphate(5-)  (cytosol)

2. Adenosyl cobinamide kinase (ADOCBIK), EC 2.7.1.156
   Adenosyl cobinamide + ATP => Adenosyl cobinamide phosphate + ADP + H+  (cytosol)

3. Adenosyl cobinamide phosphate guanyltransferase (ACBIPGT), EC 2.7.1.156
   Adenosyl cobinamide phosphate + GTP + H+ => Adenosine-GDP-cobinamide + Diphosphate  (cytosol)

4. Adenosylcobalamin 5-phosphate synthase (ADOCBLS), EC 3.1.3.73
   Adenosine-GDP-cobinamide + N1-(alpha-D-ribosyl)-5,6-dimethylbenzimidazole => Adenosylcobalamin + GMP + H+  (cytosol)

5. Oxygen Independent coproporphyrinogen-III oxidase (CPPPGO2), EC 1.3.99.22
   2 S-Adenosyl-L-methionine + Coproporphyrinogen III => 2 CO2 + 2 5-Deoxyadenosine + 2 L-methionine + Protoporphyrinogen IX  (cytosol)

6. alpha-ribazole 5-phosphate phosphatase (RZ5PP), EC 3.1.3.-
   N1-(5-Phospho-alpha-D-ribosyl)-5,6-dimethylbenzimidazole + H2O => phosphate + N1-(alpha-D-ribosyl)-5,6-dimethylbenzimidazole  (cytosol)